# De Novo Triacylglycerol Biosynthesis TG(a-25:0/a-17:0/i-15:0) (SMP0039190, PW040094)

Organism: Homo sapiens
Category: Metabolic

## Description
A triglyceride (TG, triacylglycerol, TAG, or triacylglyceride) is an ester derived from glycerol and three fatty acids. Triglycerides are the main constituents of body fat in humans and other animals, as well as vegetable fat. They are also present in the blood to enable the bidirectional transference of adipose fat and blood glucose from the liver, and are a major component of human skin oils. (Wikipedia) De novo biosynthesis of triglycerides is also known as the phosphatidic acid pathway, and it is mainly associated with the liver and adipose tissue. All membrane-localized enzymes are coloured dark green in the image. First, dihydroxyacetone phosphate (or glycerone phosphate) from glycolysis is used by the cytosolic enzyme glycerol-3-phosphate dehydrogenase [NAD(+)] to synthesize sn-glycerol 3-phosphate. Second, the mitochondrial outer membrane enzyme glycerol-3-phosphate acyltransferase esterifies an acyl-group to the sn-1 position of sn-glycerol 3-phosphate to form 1-acyl-sn-glycerol 3-phosphate (lysophosphatidic acid or LPA). The next three steps are localized to the endoplasmic reticulum membrane. The enzyme 1-acyl-sn-glycerol-3-phosphate acyltransferase converts LPA into phosphatidic acid (1,2-diacyl-sn-glycerol 3-phosphate) by esterifying an acyl-group to the sn-2 position of the glycerol backbone. Next, magnesium-dependent phosphatidate phosphatase catalyzes the conversion of phosphatidic acid into diacylglycerol. Last, the enzyme diacylglycerol O-acyltransferase synthesizes triacylglycerol from diacylglycerol and a fatty acyl-CoA.

## Reactions and transport
1. NADH + Dihydroxyacetone phosphate + Hydrogen Ion => NAD + Glycerol 3-phosphate; catalyst: Glycerol-3-phosphate dehydrogenase [NAD(+)], cytoplasmic (GPD1)
2. Anteisopentacosanoyl-CoA + Glycerol 3-phosphate => Coenzyme A + LPA(a-25:0/0:0); catalyst: Glycerol-3-phosphate acyltransferase 1, mitochondrial (GPAM)
3. LPA(a-25:0/0:0) + Anteisoheptadecanoyl-CoA => Coenzyme A + PA(a-25:0/a-17:0); catalyst: 1-acyl-sn-glycerol-3-phosphate acyltransferase alpha (AGPAT1)
4. PA(a-25:0/a-17:0) + Water => DG(a-25:0/a-17:0/0:0) + Phosphate; catalyst: Phosphatidate phosphatase LPIN1 (LPIN1)
5. DG(a-25:0/a-17:0/0:0) + Isopentadecanoyl-CoA => Coenzyme A + TG(a-25:0/a-17:0/i-15:0); catalyst: Diacylglycerol O-acyltransferase 1 (DGAT1)

## Linked pathways
Glycolysis via Dihydroxyacetone phosphate

## Proteins
Glycerol-3-phosphate acyltransferase 1, mitochondrial (GPAM, Q9HCL2); Glycerol-3-phosphate dehydrogenase [NAD(+)], cytoplasmic (GPD1, P21695); 1-acyl-sn-glycerol-3-phosphate acyltransferase alpha (AGPAT1, Q99943); Diacylglycerol O-acyltransferase 1 (DGAT1, O75907); Phosphatidate phosphatase LPIN1 (LPIN1, Q14693)

## Metabolites
Anteisoheptadecanoyl-CoA; Anteisopentacosanoyl-CoA; Coenzyme A; DG(a-25:0/a-17:0/0:0); Dihydroxyacetone phosphate; Glycerol 3-phosphate; Hydrogen Ion; Isopentadecanoyl-CoA; LPA(a-25:0/0:0); NAD; NADH; PA(a-25:0/a-17:0); Phosphate; TG(a-25:0/a-17:0/i-15:0); Water

## References
PMID 18238778, PMID 21873652, PMID 16214399, PMID 8944226, PMID 24549054, PMID 7772607, PMID 14702039, PMID 17974005